Cardiolipin Biosynthesis CL(i-13:0/i-13:0/i-12:0/i-15:0) (SMP0057323, PW058244)

Organism: Homo sapiens
Category: Disease

Summary
Cardiolipin (CL) is an important component of the inner mitochondrial membrane where it constitutes about 20% of the total lipid composition. It is essential for the optimal function of numerous enzymes that are involved in mitochondrial energy metabolism. (Wikipedia) Cardiolipin biosynthesis occurs mainly in the mitochondria, but there also exists an alternative synthesis route for CDP-diacylglycerol that takes place in the endoplasmic reticulum. This second route may supplement this pathway. All membrane-localized enzymes are coloured dark green in the image. First, dihydroxyacetone phosphate (or glycerone phosphate) from glycolysis is used by the cytosolic enzyme glycerol-3-phosphate dehydrogenase [NAD(+)] to synthesize sn-glycerol 3-phosphate. Second, the mitochondrial outer membrane enzyme glycerol-3-phosphate acyltransferase esterifies an acyl-group to the sn-1 position of sn-glycerol 3-phosphate to form 1-acyl-sn-glycerol 3-phosphate (lysophosphatidic acid or LPA). Third, the enzyme 1-acyl-sn-glycerol-3-phosphate acyltransferase converts LPA into phosphatidic acid (PA or 1,2-diacyl-sn-glycerol 3-phosphate) by esterifying an acyl-group to the sn-2 position of the glycerol backbone. PA is then transferred to the inner mitochondrial membrane to continue cardiolipin synthesis. Fourth, magnesium-dependent phosphatidate cytidylyltransferase catalyzes the conversion of PA into CDP-diacylglycerol. Fifth, CDP-diacylglycerol--glycerol-3-phosphate 3-phosphatidyltransferase synthesizes phosphatidylglycerophosphate (PGP). Sixth, phosphatidylglycerophosphatase and protein-tyrosine phosphatase dephosphorylates PGP to form phosphatidylglycerol (PG). Last, cardiolipin synthase catalyzes the synthesis of cardiolipin by transferring a phosphatidyl group from a second CDP-diacylglycerol to PG. It requires a divalent metal cation cofactor. Newly synthesized cardiolipins undergo remodeling, a process carried out by the enzyme tafazzin. A mutated tafazzin gene disrupts this post-synthetic remodeling and causes Barth syndrome (BTHS), an X-linked human disease (PMID: 16973164). BTHS patients seem to lack acyl specificity and consequently, many potential cardiolipin species can exist (PMID: 16226238).

Reactions
1. NADH + Dihydroxyacetone phosphate + Hydrogen Ion => NAD + Glycerol 3-phosphate; catalyst: Glycerol-3-phosphate dehydrogenase [NAD(+)], cytoplasmic (GPD1)
2. Isotridecanoyl-CoA + Glycerol 3-phosphate => Coenzyme A + LPA(i-13:0/0:0); catalyst: Glycerol-3-phosphate acyltransferase 1, mitochondrial (GPAM)
3. LPA(i-13:0/0:0) + Isotridecanoyl-CoA => Coenzyme A + PA(i-13:0/i-13:0); catalyst: 1-acyl-sn-glycerol-3-phosphate acyltransferase epsilon (AGPAT5)
4. Cytidine triphosphate + PA(i-13:0/i-13:0) => CDP-DG(i-13:0/i-13:0) + Pyrophosphate; catalyst: Phosphatidate cytidylyltransferase 2 (CDS2); EC 2.7.7.41
5. CDP-DG(i-13:0/i-13:0) + Glycerol 3-phosphate => Cytidine monophosphate + PGP(i-13:0/i-13:0); catalyst: CDP-diacylglycerol--glycerol-3-phosphate 3-phosphatidyltransferase, mitochondrial (PGS1); EC 2.7.8.5
6. Water + PGP(i-13:0/i-13:0) => Phosphate + PG(i-13:0/i-13:0); catalyst: Phosphatidylglycerophosphatase and protein-tyrosine phosphatase 1 (PTPMT1)
7. CDP-DG(i-12:0/i-15:0) + PG(i-13:0/i-13:0) => Cytidine monophosphate + CL(i-13:0/i-13:0/i-12:0/i-15:0); catalyst: Cardiolipin synthase (CRLS1)

Linked pathways
Glycolysis via Dihydroxyacetone phosphate

Proteins
Phosphatidate cytidylyltransferase 2 (CDS2, O95674); Cardiolipin synthase (CRLS1, Q9UJA2); CDP-diacylglycerol--glycerol-3-phosphate 3-phosphatidyltransferase, mitochondrial (PGS1, Q32NB8); Glycerol-3-phosphate acyltransferase 1, mitochondrial (GPAM, Q9HCL2); Glycerol-3-phosphate dehydrogenase [NAD(+)], cytoplasmic (GPD1, P21695); Phosphatidylglycerophosphatase and protein-tyrosine phosphatase 1 (PTPMT1, Q8WUK0); 1-acyl-sn-glycerol-3-phosphate acyltransferase epsilon (AGPAT5, Q9NUQ2)

Metabolites
CDP-DG(i-12:0/i-15:0); CDP-DG(i-13:0/i-13:0); CL(i-13:0/i-13:0/i-12:0/i-15:0); Coenzyme A; Cytidine monophosphate; Cytidine triphosphate; Dihydroxyacetone phosphate; Glycerol 3-phosphate; Hydrogen Ion; Isotridecanoyl-CoA; LPA(i-13:0/0:0); NAD; NADH; PA(i-13:0/i-13:0); PG(i-13:0/i-13:0); PGP(i-13:0/i-13:0); Phosphate; Pyrophosphate; Water

References
PMID 16678169, PMID 21173190, PMID 22409430, PMID 18238778, PMID 16460752, PMID 24549054, PMID 7772607, PMID 14702039, PMID 17974005